One subsystem of EMBL GEMs Bacteroides coprosuis DSM 18011, a genome-scale metabolic model of Bacteroides coprosuis DSM 18011: 40 reactions and 15 genes.
The model file names no subsystems; reactions are grouped by the subsystem or pathway that their identifiers have in BiGG, VMH, KEGG or MetaCyc, so a group may be only a fragment of its pathway.

1. Acetaldehyde reversible transport
   Acetaldehyde [extracellular space] <-> Acetaldehyde [cytosol]
   Genes: none (spontaneous)

2. Adenine transport in via proton symport
   Adenine [extracellular space] + H+ [extracellular space] -> Adenine [cytosol] + H+ [cytosol]
   Genes: WP_006745008.1

3. L alanine reversible transport via proton symport
   L-Alanine [extracellular space] + H+ [extracellular space] <-> L-Alanine [cytosol] + H+ [cytosol]
   Genes: WP_006745094.1

4. Alanine-Sodium symporter
   L-Alanine [extracellular space] + Sodium [extracellular space] -> L-Alanine [cytosol] + Sodium [cytosol]
   Genes: WP_006745094.1

5. Butyrate transport via proton symport, reversible
   Butyrate (n-C4:0) [extracellular space] + H+ [extracellular space] <-> Butyrate (n-C4:0) [cytosol] + H+ [cytosol]

6. Benzoate transport (diffusion)
   Benzoate [extracellular space] <-> Benzoate [cytosol]
   Genes: none (spontaneous)

7. Choline transport via proton symport
   Choline [extracellular space] + H+ [extracellular space] <-> Choline [cytosol] + H+ [cytosol]

8. CO2 transporter via diffusion
   CO2 [extracellular space] <-> CO2 [cytosol]
   Genes: none (spontaneous)

9. Deoxyadenosine transport in via proton symport
   Deoxyadenosine [extracellular space] + H+ [extracellular space] -> Deoxyadenosine [cytosol] + H+ [cytosol]
   Genes: WP_006743410.1

10. M-diaminopimelic acid ABC transport
   ATP [cytosol] + H2O [cytosol] + Meso-2,6-Diaminoheptanedioate [extracellular space] -> Meso-2,6-Diaminoheptanedioate [cytosol] + ADP [cytosol] + H+ [cytosol] + Phosphate [cytosol]

11. Deoxycytidine transport in via proton symport
   Deoxycytidine [extracellular space] + H+ [extracellular space] -> Deoxycytidine [cytosol] + H+ [cytosol]
   Genes: WP_006743410.1

12. Deoxyguanosine transport in via proton symport
   Deoxyguanosine [extracellular space] + H+ [extracellular space] -> Deoxyguanosine [cytosol] + H+ [cytosol]
   Genes: WP_006743410.1

13. Deoxyinosine transport in via proton symport
   Deoxyinosine [extracellular space] + H+ [extracellular space] -> Deoxyinosine [cytosol] + H+ [cytosol]
   Genes: WP_006743410.1

14. D lactate transport via proton symport
   H+ [extracellular space] + D-Lactate [extracellular space] <-> H+ [cytosol] + D-Lactate [cytosol]
   Genes: WP_050807915.1

15. Deoxyuridine transport in via proton symport
   Deoxyuridine [extracellular space] + H+ [extracellular space] -> Deoxyuridine [cytosol] + H+ [cytosol]
   Genes: WP_006743410.1

16. Ethanolamine transport via diffusion  extracellular
   Ethanolamine [extracellular space] <-> Ethanolamine [cytosol]

17. D glucosamine 6 phosphate reversible uniport
   D-Glucosamine 6-phosphate [extracellular space] <-> D-Glucosamine 6-phosphate [cytosol]

18. D-glucose transport in via proton symport
   D-Glucose [extracellular space] + H+ [extracellular space] -> D-Glucose [cytosol] + H+ [cytosol]
   Genes: WP_006745497.1

19. Glycolate transport via proton symport, reversible
   Glycolate [extracellular space] + H+ [extracellular space] <-> Glycolate [cytosol] + H+ [cytosol]

20. Glycine reversible transport via proton symport
   Glycine [extracellular space] + H+ [extracellular space] <-> Glycine [cytosol] + H+ [cytosol]
   Genes: WP_006745094.1

21. Guanosine transport in via proton symport
   Guanosine [extracellular space] + H+ [extracellular space] -> Guanosine [cytosol] + H+ [cytosol]
   Genes: WP_006743410.1

22. Guanine reversible transport via proton symport
   Guanine [extracellular space] + H+ [extracellular space] -> Guanine [cytosol] + H+ [cytosol]
   Genes: WP_006744346.1 or WP_006745008.1

23. H2O transport via diffusion
   H2O [extracellular space] <-> H2O [cytosol]
   Genes: WP_006744815.1 (can also be spontaneous)

24. H2St
   Hydrogen sulfide [extracellular space] <-> Hydrogen sulfide [cytosol]
   Genes: none (spontaneous)

25. Hypoxanthine reversible transport via proton symport
   H+ [extracellular space] + Hypoxanthine [extracellular space] -> H+ [cytosol] + Hypoxanthine [cytosol]
   Genes: WP_006744346.1

26. Indole transport via proton symport, reversible
   H+ [extracellular space] + Indole [extracellular space] <-> H+ [cytosol] + Indole [cytosol]
   Genes: WP_006745524.1

27. Potassium reversible transport  via proton symport
   H+ [extracellular space] + Potassium [extracellular space] -> H+ [cytosol] + Potassium [cytosol]
   Genes: WP_006744418.1 or WP_006745534.1 or WP_006745699.1

28. Lactose transport via proton symport
   H+ [extracellular space] + Lactose [extracellular space] <-> H+ [cytosol] + Lactose [cytosol]

29. Melibiose transport in via symport
   H+ [extracellular space] + Melibiose [extracellular space] -> H+ [cytosol] + Melibiose [cytosol]

30. Sodium proton antiporter  HNA is 11
   Sodium [cytosol] + H+ [extracellular space] -> H+ [cytosol] + Sodium [extracellular space]
   Genes: WP_006744251.1 or WP_006744825.1

31. Ammonia reversible transport
   Ammonium [extracellular space] <-> Ammonium [cytosol]
   Genes: none (spontaneous)

32. NMN permease
   NMN [extracellular space] -> NMN [cytosol]
   Genes: WP_006744016.1

33. NO transport (diffusion)
   Nitric oxide [extracellular space] <-> Nitric oxide [cytosol]

34. O2 transport  diffusion
   O2 [extracellular space] <-> O2 [cytosol]
   Genes: none (spontaneous)

35. Orntithine reversible transport in via proton symport
   H+ [extracellular space] + Ornithine [extracellular space] -> H+ [cytosol] + Ornithine [cytosol]

36. Phosphate reversible transport via symport
   H+ [extracellular space] + Phosphate [extracellular space] <-> H+ [cytosol] + Phosphate [cytosol]
   Genes: WP_083811829.1

37. Spermidine transport out via proton antiport
   Spermidine [cytosol] + H+ [extracellular space] -> H+ [cytosol] + Spermidine [extracellular space]

38. Thiamine transport in via proton symport
   H+ [extracellular space] + Thiamin [extracellular space] -> H+ [cytosol] + Thiamin [cytosol]

39. Uridine transport in via proton symport
   H+ [extracellular space] + Uridine [extracellular space] -> H+ [cytosol] + Uridine [cytosol]
   Genes: WP_006743410.1

40. Xanthosine transport in via proton symport
   H+ [extracellular space] + Xanthosine [extracellular space] <-> H+ [cytosol] + Xanthosine [cytosol]
   Genes: WP_006743410.1

Genes: WP_006745008.1, WP_006745094.1, WP_006743410.1, WP_050807915.1, WP_006745497.1, WP_006744346.1, WP_006744815.1, WP_006745524.1, WP_006744418.1, WP_006745534.1, WP_006745699.1, WP_006744251.1, WP_006744825.1, WP_006744016.1, WP_083811829.1

Subsystem: Transport, extracellular